A KEGG organism pathway
Organism: Streptomyces sp. VN1 (Prokaryotes > Bacteria > Actinomycetota > Streptomyces)
Projected from a reference pathway through KEGG orthologs, so not all of it need apply to this organism.
Only part of this genome's gene assignments is listed here.

## Genes
- htpG (EZV63_01680): molecular chaperone HtpG [K04079]

The pathway described above: Protein processing in endoplasmic reticulum - Streptomyces sp. VN1
KEGG pathway strv04141
Class: Genetic Information Processing > Folding, sorting and degradation

The endoplasmic reticulum (ER) is a subcellular organelle where proteins are folded with the help of lumenal chaperones. Newly synthesized peptides enter the ER via the sec61 pore and are glycosylated. Correctly folded proteins are packaged into transport vesicles that shuttle them to the Golgi complex. Misfolded proteins are retained within the ER lumen in complex with molecular chaperones. Proteins that are terminally misfolded bind to BiP and are directed toward degradation through the proteasome in a process called ER-associated degradation (ERAD). Accumulation of misfolded proteins in the ER causes ER stress and activates a signaling pathway called the unfolded protein response (UPR). In certain severe situations, however, the protective mechanisms activated by the UPR are not sufficient to restore normal ER function and cells die by apoptosis.
